Pathway: Biosynthesis of cofactors - Streptococcus pneumoniae D39 (virulent serotype 2)
KEGG pathway spd01240
Organism: Streptococcus pneumoniae D39 (virulent serotype 2) (Prokaryotes > Bacteria > Bacilli > Streptococcus)
Genes are placed on KEGG's reference pathway by orthology. The organism may not use every step.
Class: Pathway map

## Riboflavin biosynthesis, plants and bacteria, GTP => riboflavin/FMN/FAD (module M00125, complete in this genome)
1) GTP => 2,5-Diamino-6-(5-phospho-D-ribosylamino)pyrimidin-4(3H)-one. GTP + 4 H2O <=> Formate + 2,5-Diamino-6-(5-phospho-D-ribosylamino)pyrimidin-4(3H)-one + 2 Orthophosphate (R00425, EC 3.5.4.25). Catalysed by 3,4-dihydroxy 2-butanone 4-phosphate synthase / GTP cyclohydrolase II: ribB (SPD_0167).
2) 2,5-Diamino-6-(5-phospho-D-ribosylamino)pyrimidin-4(3H)-one => 5-Amino-6-(5'-phosphoribosylamino)uracil. 2,5-Diamino-6-(5-phospho-D-ribosylamino)pyrimidin-4(3H)-one + H2O <=> 5-Amino-6-(5'-phosphoribosylamino)uracil + Ammonia (R03459, EC 3.5.4.26). Catalysed by diaminohydroxyphosphoribosylaminopyrimidine deaminase / 5-amino-6-(5-phosphoribosylamino)uracil reductase: ribD (SPD_0169).
3) 5-Amino-6-(5'-phosphoribosylamino)uracil => 5-Amino-6-(5'-phospho-D-ribitylamino)uracil. 5-Amino-6-(5'-phospho-D-ribitylamino)uracil + NADP+ <=> 5-Amino-6-(5'-phosphoribosylamino)uracil + NADPH + H+ (R03458, EC 1.1.1.193). Catalysed by diaminohydroxyphosphoribosylaminopyrimidine deaminase / 5-amino-6-(5-phosphoribosylamino)uracil reductase: ribD.
4) 5-Amino-6-(5'-phospho-D-ribitylamino)uracil => 5-Amino-6-(1-D-ribitylamino)uracil. 5-Amino-6-(5'-phospho-D-ribitylamino)uracil + H2O <=> 5-Amino-6-(1-D-ribitylamino)uracil + Orthophosphate (R07280, EC 3.1.3.104). Catalysed by 5-amino-6-(5-phospho-D-ribitylamino)uracil phosphatase: SPD_0266.
5) New starting compound: D-Ribulose 5-phosphate => L-3,4-Dihydroxybutan-2-one 4-phosphate. D-Ribulose 5-phosphate <=> L-3,4-Dihydroxybutan-2-one 4-phosphate + Formate (R07281, EC 4.1.99.12). Catalysed by 3,4-dihydroxy 2-butanone 4-phosphate synthase / GTP cyclohydrolase II: ribB.
6) 5-Amino-6-(1-D-ribitylamino)uracil + L-3,4-Dihydroxybutan-2-one 4-phosphate => 6,7-Dimethyl-8-(D-ribityl)lumazine. 5-Amino-6-(1-D-ribitylamino)uracil + L-3,4-Dihydroxybutan-2-one 4-phosphate <=> 6,7-Dimethyl-8-(D-ribityl)lumazine + 2 H2O + Orthophosphate (R04457, EC 2.5.1.78). Catalysed by 6,7-dimethyl-8-ribityllumazine synthase: ribH (SPD_0166).
7) 6,7-Dimethyl-8-(D-ribityl)lumazine => Riboflavin. 2 6,7-Dimethyl-8-(D-ribityl)lumazine <=> Riboflavin + 5-Amino-6-(1-D-ribitylamino)uracil (R00066, EC 2.5.1.9). Catalysed by riboflavin synthase: ribE (SPD_0168).
8) Riboflavin => FMN. ATP + Riboflavin <=> ADP + FMN (R00549, EC 2.7.1.26). Catalysed by riboflavin kinase / FMN adenylyltransferase: ribF (SPD_0994).
9) FMN => FAD. ATP + FMN <=> Diphosphate + FAD (R00161, EC 2.7.7.2). Catalysed by riboflavin kinase / FMN adenylyltransferase: ribF.

## Pyrimidine ribonucleotide biosynthesis, UMP => UDP/UTP,CDP/CTP (module M00052, complete in this genome)
1) UMP <=> UDP. ATP + UMP <=> ADP + UDP (R00158, EC 2.7.4.22). Catalysed by uridylate kinase: pyrH (SPD_0834).
2) UDP <=> UTP. ATP + UDP <=> ADP + UTP (R00156, EC 2.7.4.6). Catalysed by nucleoside-diphosphate kinase: ndk (SPD_1757).
3) UTP => CTP. ATP + UTP + Ammonia <=> ADP + Orthophosphate + CTP (R00571, EC 6.3.4.2). Catalysed by CTP synthase: pyrG (SPD_0442). Alternatively: ATP + UTP + L-Glutamine + H2O <=> ADP + Orthophosphate + CTP + L-Glutamate (R00573, EC 6.3.4.2). Catalysed by CTP synthase: pyrG.
4) CTP <=> CDP. ATP + CDP <=> ADP + CTP (R00570, EC 2.7.4.6). Catalysed by nucleoside-diphosphate kinase: ndk.

## Coenzyme A biosynthesis, pantothenate => CoA (module M00120, complete in this genome)
1) Pantothenate => D-4'-Phosphopantothenate. ATP + Pantothenate <=> ADP + D-4'-Phosphopantothenate (R03018, EC 2.7.1.33). Catalysed by type I pantothenate kinase: coaA (SPD_0733).
2) D-4'-Phosphopantothenate => (R)-4'-Phosphopantothenoyl-L-cysteine. CTP + D-4'-Phosphopantothenate + L-Cysteine <=> CMP + Diphosphate + (R)-4'-Phosphopantothenoyl-L-cysteine (R04231, EC 6.3.2.5). Catalysed by phosphopantothenate---cysteine ligase (CTP): coaB (SPD_1088).
3) (R)-4'-Phosphopantothenoyl-L-cysteine => Pantetheine 4'-phosphate. (R)-4'-Phosphopantothenoyl-L-cysteine <=> Pantetheine 4'-phosphate + CO2 (R03269, EC 4.1.1.36). Catalysed by phosphopantothenoylcysteine decarboxylase: coaC (SPD_1089).
4) Pantetheine 4'-phosphate => Dephospho-CoA. ATP + Pantetheine 4'-phosphate <=> Diphosphate + Dephospho-CoA (R03035, EC 2.7.7.3). Catalysed by pantetheine-phosphate adenylyltransferase: coaD (SPD_1766).
5) Dephospho-CoA => CoA. ATP + Dephospho-CoA <=> ADP + CoA (R00130, EC 2.7.1.24). Catalysed by dephospho-CoA kinase: coaE (SPD_0859).

## Adenine ribonucleotide biosynthesis, IMP => ADP,ATP (module M00049, complete in this genome)
1) IMP => N6-(1,2-Dicarboxyethyl)-AMP. GTP + IMP + L-Aspartate <=> GDP + Orthophosphate + N6-(1,2-Dicarboxyethyl)-AMP (R01135, EC 6.3.4.4). Catalysed by adenylosuccinate synthase: purA (SPD_0024).
2) N6-(1,2-Dicarboxyethyl)-AMP => AMP. N6-(1,2-Dicarboxyethyl)-AMP <=> Fumarate + AMP (R01083, EC 4.3.2.2). Catalysed by adenylosuccinate lyase: purB (SPD_0062).
3) AMP => ADP. ATP + AMP <=> 2 ADP (R00127, EC 2.7.4.3). Catalysed by adenylate kinase: adk (SPD_0214).
4) ADP => ATP. ATP + NDP <=> ADP + Nucleoside triphosphate (R00331, EC 2.7.4.6). Catalysed by nucleoside-diphosphate kinase: ndk.

## C1-unit interconversion, prokaryotes (module M00140, complete in this genome)
1) Tetrahydrofolate => 5,10-Methylenetetrahydrofolate. 5,10-Methylenetetrahydrofolate + Glycine + H2O <=> Tetrahydrofolate + L-Serine (R00945, EC 2.1.2.1). Catalysed by glycine hydroxymethyltransferase: glyA (SPD_0910).
2) 5,10-Methylenetetrahydrofolate <=> 5,10-Methenyltetrahydrofolate. 5,10-Methylenetetrahydrofolate + NADP+ <=> 5,10-Methenyltetrahydrofolate + NADPH (R01220, EC 1.5.1.5). Catalysed by methylenetetrahydrofolate dehydrogenase (NADP+) / methenyltetrahydrofolate cyclohydrolase: folD (SPD_0721).
3) 5,10-Methenyltetrahydrofolate <=> 10-Formyltetrahydrofolate. 5,10-Methenyltetrahydrofolate + H2O <=> 10-Formyltetrahydrofolate + H+ (R01655, EC 3.5.4.9). Catalysed by methylenetetrahydrofolate dehydrogenase (NADP+) / methenyltetrahydrofolate cyclohydrolase: folD.
4) 10-Formyltetrahydrofolate => Tetrahydrofolate. Tetrahydrofolate + Formate + ATP <=> ADP + Orthophosphate + 10-Formyltetrahydrofolate (R00943, EC 6.3.4.3). Catalysed by formate--tetrahydrofolate ligase: fhs (SPD_1087).

## De novo pyrimidine biosynthesis, glutamine (+ PRPP) => UMP (module M00051, partly present)
1) L-Glutamine => Carbamoyl phosphate. 2 ATP + L-Glutamine + HCO3- + H2O <=> 2 ADP + Orthophosphate + L-Glutamate + Carbamoyl phosphate (R00575, EC 6.3.5.5). Catalysed by carbamoyl-phosphate synthase large subunit: carB (SPD_1131); carbamoyl-phosphate synthase small subunit: carA (SPD_1132).
2) Carbamoyl phosphate => N-Carbamoyl-L-aspartate. Carbamoyl phosphate + L-Aspartate <=> Orthophosphate + N-Carbamoyl-L-aspartate (R01397, EC 2.1.3.2). Catalysed by aspartate carbamoyltransferase catalytic subunit: pyrB (SPD_1133).
3) N-Carbamoyl-L-aspartate => (S)-Dihydroorotate. (S)-Dihydroorotate + H2O <=> N-Carbamoyl-L-aspartate (R01993, EC 3.5.2.3). Catalysed by dihydroorotase: pyrC (SPD_1030).
4) (S)-Dihydroorotate => Orotate. (S)-Dihydroorotate + Fumarate <=> Orotate + Succinate (R01867, EC 1.3.98.1). Catalysed by dihydroorotate dehydrogenase (fumarate): pyrDa (SPD_0665). Alternatively: (S)-Dihydroorotate + NAD+ <=> Orotate + H+ + NADH (R01869, EC 1.3.1.14). Catalysed by dihydroorotate dehydrogenase electron transfer subunit: pyrK (SPD_0851); dihydroorotate dehydrogenase (NAD+) catalytic subunit: pyrDb (SPD_0852).
5) Orotate + 5-Phospho-alpha-D-ribose 1-diphosphate => Orotidine 5'-phosphate. Orotidine 5'-phosphate + Diphosphate <=> Orotate + 5-Phospho-alpha-D-ribose 1-diphosphate (R01870, EC 2.4.2.10). Catalysed by orotate phosphoribosyltransferase: pyrE (SPD_0609).
6) Orotidine 5'-phosphate => UMP. Orotidine 5'-phosphate <=> UMP + CO2 (R00965, EC 4.1.1.23). Catalysed by orotidine-5'-phosphate decarboxylase: pyrF (SPD_0608).

## Pimeloyl-ACP biosynthesis, BioC-BioH pathway, malonyl-ACP => pimeloyl-ACP (module M00572, partly present)
1) Malonyl-[acyl-carrier protein] => Malonyl-[acp] methyl ester. Reaction R09543. No gene is listed for this step.
2) Malonyl-[acp] methyl ester => 3-Ketoglutaryl-[acp] methyl ester. Malonyl-[acp] methyl ester + Malonyl-[acyl-carrier protein] <=> 3-Ketoglutaryl-[acp] methyl ester + CO2 + Acyl-carrier protein (R10115, EC 2.3.1.179). Catalysed by 3-oxoacyl-[acyl-carrier-protein] synthase II: fabF (SPD_0385).
3) 3-Ketoglutaryl-[acp] methyl ester => 3-Hydroxyglutaryl-[acp] methyl ester. 3-Ketoglutaryl-[acp] methyl ester + NADPH + H+ <=> 3-Hydroxyglutaryl-[acp] methyl ester + NADP+ (R10116, EC 1.1.1.100). Catalysed by 3-oxoacyl-[acyl-carrier protein] reductase: fabG (SPD_0384), SPD_0695.
4) 3-Hydroxyglutaryl-[acp] methyl ester => Enoylglutaryl-[acp] methyl ester. 3-Hydroxyglutaryl-[acp] methyl ester <=> Enoylglutaryl-[acp] methyl ester + H2O (R10117, EC 4.2.1.59). Catalysed by 3-hydroxyacyl-[acyl-carrier-protein] dehydratase: fabZ (SPD_0387).
5) Enoylglutaryl-[acp] methyl ester => Glutaryl-[acp] methyl ester. Reaction R10118. No gene is listed for this step.
6) Glutaryl-[acp] methyl ester => 3-Ketopimeloyl-[acp] methyl ester. Glutaryl-[acp] methyl ester + Malonyl-[acyl-carrier protein] <=> 3-Ketopimeloyl-[acp] methyl ester + CO2 + Acyl-carrier protein (R10119, EC 2.3.1.179). Catalysed by 3-oxoacyl-[acyl-carrier-protein] synthase II: fabF.
7) 3-Ketopimeloyl-[acp] methyl ester => 3-Hydroxypimeloyl-[acp] methyl ester. 3-Ketopimeloyl-[acp] methyl ester + NADPH + H+ <=> 3-Hydroxypimeloyl-[acp] methyl ester + NADP+ (R10120, EC 1.1.1.100). Catalysed by 3-oxoacyl-[acyl-carrier protein] reductase: fabG, SPD_0695.
8) 3-Hydroxypimeloyl-[acp] methyl ester => Enoylpimeloyl-[acp] methyl ester. 3-Hydroxypimeloyl-[acp] methyl ester <=> Enoylpimeloyl-[acp] methyl ester + H2O (R10121, EC 4.2.1.59). Catalysed by 3-hydroxyacyl-[acyl-carrier-protein] dehydratase: fabZ.
9) Enoylpimeloyl-[acp] methyl ester => Pimeloyl-[acyl-carrier protein] methyl ester. Reaction R10122. No gene is listed for this step.
10) Pimeloyl-[acyl-carrier protein] methyl ester => Pimeloyl-[acyl-carrier protein]. Reaction R09725. No gene is listed for this step.

## NAD biosynthesis, aspartate => quinolinate => NAD (module M00115, partly present)
1) L-Aspartate => Iminoaspartate. Reaction R00481 or R07410 or R07407. No gene is listed for this step.
2) Iminoaspartate => Quinolinate. Reaction R04292. No gene is listed for this step.
3) Quinolinate => Nicotinate D-ribonucleotide. Nicotinate D-ribonucleotide + Diphosphate + CO2 <=> Quinolinate + 5-Phospho-alpha-D-ribose 1-diphosphate (R03348, EC 2.4.2.19). Catalysed by nicotinate-nucleotide pyrophosphorylase (carboxylating): nadC (SPD_1826).
4) Nicotinate D-ribonucleotide => Deamino-NAD+. ATP + Nicotinate D-ribonucleotide <=> Diphosphate + Deamino-NAD+ (R03005, EC 2.7.7.18). Catalysed by nicotinate-nucleotide adenylyltransferase: nadD (SPD_1557).
5) Deamino-NAD+ => NAD+. ATP + Deamino-NAD+ + Ammonia <=> AMP + Diphosphate + NAD+ (R00189, EC 6.3.1.5). Catalysed by NAD+ synthase: nadE (SPD_1250).

## Further reactions
- L-Glutamate => L-Glutamyl-tRNA(Glu). tRNA(Glu) + L-Glutamate + ATP <=> L-Glutamyl-tRNA(Glu) + Diphosphate + AMP (R05578, EC 6.1.1.24). Catalysed by nondiscriminating glutamyl-tRNA synthetase: gltX (SPD_1896).
- Protoporphyrin => Heme. Protoporphyrin + Fe2+ <=> Heme + 2 H+ (R00310, EC 4.98.1.1). Catalysed by protoporphyrin/coproporphyrin ferrochelatase: hemH (SPD_0895).
- Adenylyl-[sulfur-carrier protein] => Thiocarboxy-[sulfur-carrier protein]. [Enzyme]-S-sulfanylcysteine + Adenylyl-[sulfur-carrier protein] + Reduced acceptor <=> AMP + Thiocarboxy-[sulfur-carrier protein] + [Enzyme]-cysteine + Acceptor (R07461, EC 2.8.1.4). Catalysed by tRNA uracil 4-sulfurtransferase: thiI (SPD_0777).
- 4-Amino-2-methyl-5-(phosphooxymethyl)pyrimidine => 4-Amino-5-hydroxymethyl-2-methylpyrimidine diphosphate. ATP + 4-Amino-2-methyl-5-(phosphooxymethyl)pyrimidine <=> ADP + 4-Amino-5-hydroxymethyl-2-methylpyrimidine diphosphate (R04509, EC 2.7.4.7). Catalysed by hydroxymethylpyrimidine/phosphomethylpyrimidine kinase: thiD (SPD_0632).
- 4-Amino-5-hydroxymethyl-2-methylpyrimidine diphosphate + 2-(2-Carboxy-4-methylthiazol-5-yl)ethyl phosphate => Thiamin monophosphate. 4-Amino-5-hydroxymethyl-2-methylpyrimidine diphosphate + 2-(2-Carboxy-4-methylthiazol-5-yl)ethyl phosphate <=> Thiamin monophosphate + Diphosphate + CO2 (R10712, EC 2.5.1.3). Catalysed by thiamine-phosphate pyrophosphorylase: thiE-1 (SPD_0624), thiE-2 (SPD_0631).
- Coproporphyrin III => Fe-coproporphyrin III. Fe-coproporphyrin III + 2 H+ <=> Coproporphyrin III + Fe2+ (R11329, EC 4.99.1.9). Catalysed by protoporphyrin/coproporphyrin ferrochelatase: hemH.
- D-Fructose 6-phosphate => D-Mannose 6-phosphate. D-Mannose 6-phosphate <=> D-Fructose 6-phosphate (R00772, EC 5.3.1.8). Catalysed by mannose-6-phosphate isomerase: manA (SPD_0641).
- 7,8-Dihydroneopterin => 6-(Hydroxymethyl)-7,8-dihydropterin. 7,8-Dihydroneopterin <=> Glycolaldehyde + 6-(Hydroxymethyl)-7,8-dihydropterin (R03504, EC 4.1.2.25). Catalysed by dihydroneopterin aldolase / 2-amino-4-hydroxy-6-hydroxymethyldihydropteridine diphosphokinase: sulD (SPD_0272).
- 6-(Hydroxymethyl)-7,8-dihydropterin => Dihydropteroate. 6-(Hydroxymethyl)-7,8-dihydropterin + 4-Aminobenzoate <=> Dihydropteroate + H2O (R03066, EC 2.5.1.15). Catalysed by dihydropteroate synthase: folP (SPD_0269).
- 6-Hydroxymethyl-7,8-dihydropterin diphosphate => Dihydropteroate. 6-Hydroxymethyl-7,8-dihydropterin diphosphate + 4-Aminobenzoate <=> Diphosphate + Dihydropteroate (R03067, EC 2.5.1.15). Catalysed by dihydropteroate synthase: folP.
- Dihydropteroate => Dihydrofolate. ATP + Dihydropteroate + L-Glutamate <=> ADP + Orthophosphate + Dihydrofolate (R02237, EC 6.3.2.12, 6.3.2.17). Catalysed by dihydrofolate synthase / folylpolyglutamate synthase: folC (SPD_0183), SPD_0270.
- Dihydrofolate <=> Tetrahydrofolate. Tetrahydrofolate + NAD+ <=> Dihydrofolate + NADH + H+ (R00936, EC 1.5.1.3). Catalysed by dihydrofolate reductase: folA (SPD_1401).
- Dihydrofolate <=> Tetrahydrofolate. Tetrahydrofolate + NADP+ <=> Dihydrofolate + NADPH + H+ (R00939, EC 1.5.1.3). Catalysed by dihydrofolate reductase: folA.
- D-Glucose 1-phosphate => UDP-glucose. UTP + D-Glucose 1-phosphate <=> Diphosphate + UDP-glucose (R00289, EC 2.7.7.9). Catalysed by UTP--glucose-1-phosphate uridylyltransferase: galU (SPD_1919).
- UDP-glucose => UDP-glucuronate. UDP-glucose + H2O + 2 NAD+ <=> UDP-glucuronate + 2 NADH + 2 H+ (R00286, EC 1.1.1.22). Catalysed by UDPglucose 6-dehydrogenase: SPD_0143, cps2K (SPD_0326).
- Thiamine => Thiamin diphosphate. ATP + Thiamine <=> AMP + Thiamin diphosphate (R00619, EC 2.7.6.2). Catalysed by thiamine pyrophosphokinase: SPD_1779.
- L-Valine <=> 3-Methyl-2-oxobutanoic acid. L-Valine + 2-Oxoglutarate <=> 3-Methyl-2-oxobutanoic acid + L-Glutamate (R01214, EC 2.6.1.42). Catalysed by branched-chain amino acid aminotransferase: ilvE (SPD_0749).
- D-Ribose 5-phosphate + D-Glyceraldehyde 3-phosphate + L-Glutamine => Pyridoxal phosphate. D-Ribose 5-phosphate + D-Glyceraldehyde 3-phosphate + L-Glutamine <=> Pyridoxal phosphate + L-Glutamate + 3 H2O + Orthophosphate (R10089, EC 4.3.3.6). Catalysed by pyridoxal 5'-phosphate synthase pdxS subunit: SPD_1297; pyridoxal 5'-phosphate synthase pdxT subunit: SPD_1296.
- Chorismate => 4-Amino-4-deoxychorismate. Chorismate + L-Glutamine <=> 4-Amino-4-deoxychorismate + L-Glutamate (R01716, EC 2.6.1.85). Catalysed by para-aminobenzoate synthetase / 4-amino-4-deoxychorismate lyase: pabB (SPD_0578).
- 4-Amino-4-deoxychorismate => 4-Aminobenzoate. 4-Amino-4-deoxychorismate <=> 4-Aminobenzoate + Pyruvate (R05553, EC 4.1.3.38). Catalysed by para-aminobenzoate synthetase / 4-amino-4-deoxychorismate lyase: pabB.
- GTP => 7,8-Dihydroneopterin 3'-triphosphate. GTP + H2O <=> 7,8-Dihydroneopterin 3'-triphosphate + Formate (R00424, EC 3.5.4.16). Catalysed by GTP cyclohydrolase IA: folE (SPD_0271).
- 4-Methyl-5-(2-phosphooxyethyl)thiazole + 4-Amino-5-hydroxymethyl-2-methylpyrimidine diphosphate => Thiamin monophosphate. 4-Amino-5-hydroxymethyl-2-methylpyrimidine diphosphate + 4-Methyl-5-(2-phosphooxyethyl)thiazole <=> Diphosphate + Thiamin monophosphate (R03223, EC 2.5.1.3). Catalysed by thiamine-phosphate pyrophosphorylase: thiE-1, thiE-2.
- NAD+ => NADP+. ATP + NAD+ <=> ADP + NADP+ (R00104, EC 2.7.1.23). Catalysed by NAD+ kinase: SPD_0983.
- Dihydrofolate <=> Folate. Dihydrofolate + NAD+ <=> Folate + NADH + H+ (R02235, EC 1.5.1.3). Catalysed by dihydrofolate reductase: folA.
- Folate => Tetrahydrofolate. Tetrahydrofolate + 2 NAD+ <=> Folate + 2 NADH + 2 H+ (R00937, EC 1.5.1.3). Catalysed by dihydrofolate reductase: folA.
- Tetrahydrofolate <=> THF-L-glutamate. ATP + Tetrahydrofolate + L-Glutamate <=> ADP + Orthophosphate + THF-L-glutamate (R00942, EC 6.3.2.17). Catalysed by dihydrofolate synthase / folylpolyglutamate synthase: folC, SPD_0270.
- Folate => Tetrahydrofolate. Tetrahydrofolate + 2 NADP+ <=> Folate + 2 NADPH + 2 H+ (R00940, EC 1.5.1.3). Catalysed by dihydrofolate reductase: folA.
- Dihydrofolate <=> Folate. Dihydrofolate + NADP+ <=> Folate + NADPH + H+ (R02236, EC 1.5.1.3). Catalysed by dihydrofolate reductase: folA.
- Thiamine => 5-(2-Hydroxyethyl)-4-methylthiazole + 4-Amino-5-hydroxymethyl-2-methylpyrimidine. Thiamine + H2O <=> 4-Amino-5-hydroxymethyl-2-methylpyrimidine + 5-(2-Hydroxyethyl)-4-methylthiazole + H+ (R02133, EC 3.5.99.2). Catalysed by thiaminase (transcriptional activator TenA): SPD_0622, tenA (SPD_0628).
- 4-Amino-5-hydroxymethyl-2-methylpyrimidine => 4-Amino-2-methyl-5-(phosphooxymethyl)pyrimidine. ATP + 4-Amino-5-hydroxymethyl-2-methylpyrimidine <=> ADP + 4-Amino-2-methyl-5-(phosphooxymethyl)pyrimidine (R03471, EC 2.7.1.49). Catalysed by hydroxymethylpyrimidine/phosphomethylpyrimidine kinase: thiD.
- 5-(2-Hydroxyethyl)-4-methylthiazole => 4-Methyl-5-(2-phosphooxyethyl)thiazole. ATP + 5-(2-Hydroxyethyl)-4-methylthiazole <=> ADP + 4-Methyl-5-(2-phosphooxyethyl)thiazole (R04448, EC 2.7.1.50). Catalysed by hydroxyethylthiazole kinase: thiM (SPD_0623), SPD_0630.
- Enzyme N6-(dihydrolipoyl)lysine <=> Enzyme N6-(lipoyl)lysine. Enzyme N6-(dihydrolipoyl)lysine + NAD+ <=> Enzyme N6-(lipoyl)lysine + NADH + H+ (R07618, EC 1.8.1.4). Catalysed by dihydrolipoyl dehydrogenase: lpdA (SPD_1025).
- Pyridoxal <=> Pyridoxal phosphate. ATP + Pyridoxal <=> ADP + Pyridoxal phosphate (R00174, EC 2.7.1.35). Catalysed by pyridoxine kinase: SPD_1423.
- L-Methionine => S-Adenosyl-L-methionine. Orthophosphate + Diphosphate + S-Adenosyl-L-methionine <=> ATP + L-Methionine + H2O (R00177, EC 2.5.1.6). Catalysed by S-adenosylmethionine synthetase: metK (SPD_0664).
- Nicotinate => Nicotinate D-ribonucleotide. Nicotinate D-ribonucleotide + Diphosphate + ADP + Orthophosphate <=> Nicotinate + 5-Phospho-alpha-D-ribose 1-diphosphate + ATP + H2O + H+ (R01724, EC 6.3.4.21). Catalysed by nicotinate phosphoribosyltransferase: pncB (SPD_1251).
- Pyridoxine <=> Pyridoxine phosphate. ATP + Pyridoxine <=> ADP + Pyridoxine phosphate (R01909, EC 2.7.1.35). Catalysed by pyridoxine kinase: SPD_1423.
- L-Cysteine => [Enzyme]-S-sulfanylcysteine. [Enzyme]-cysteine + L-Cysteine <=> [Enzyme]-S-sulfanylcysteine + L-Alanine (R07460, EC 2.8.1.7). Catalysed by cysteine desulfurase: SPD_0776, SPD_0979.
- Octanoic acid => [Lipoyl-carrier protein E2]-N6-octanoyl-L-lysine. ATP + Octanoic acid + Lipoyl-carrier protein E2 <=> [Lipoyl-carrier protein E2]-N6-octanoyl-L-lysine + AMP + Diphosphate (R12429, EC 6.3.1.20). Catalysed by lipoate---protein ligase: SPD_1024.
- 7,8-Dihydrobiopterin => Tetrahydrobiopterin. Tetrahydrobiopterin + NADP+ <=> 7,8-Dihydrobiopterin + NADPH + H+ (R11765, EC 1.5.1.3). Catalysed by dihydrofolate reductase: folA.
- THF-polyglutamate <=> THF-polyglutamate. ATP + THF-polyglutamate(n) + L-Glutamate <=> ADP + Orthophosphate + THF-polyglutamate(n+1) (R04241, EC 6.3.2.17). Catalysed by dihydrofolate synthase / folylpolyglutamate synthase: folC, SPD_0270.

## Modules complete in this genome
- Riboflavin biosynthesis, plants and bacteria, GTP => riboflavin/FMN/FAD (M00125)
- Adenine ribonucleotide biosynthesis, IMP => ADP,ATP (M00049)
- Pyrimidine ribonucleotide biosynthesis, UMP => UDP/UTP,CDP/CTP (M00052)
- C1-unit interconversion, prokaryotes (M00140)
- Coenzyme A biosynthesis, pantothenate => CoA (M00120)
- Pyridoxal phosphate biosynthesis, R5P + glyceraldehyde-3P + glutamine => pyridoxal-P (M00916)
